Organism: Homo sapiens

Associated metabolites:
PA(20:5(5Z,8Z,11Z,14Z,16E)-OH(18)/i-13:0); PA(20:5(5Z,8Z,11Z,14Z,16E)-OH(18)/i-14:0); PA(20:5(5Z,8Z,11Z,14Z,16E)-OH(18)/i-15:0); PA(20:5(5Z,8Z,11Z,14Z,16E)-OH(18)/i-16:0); PA(20:5(5Z,8Z,11Z,14Z,16E)-OH(18)/i-17:0); PA(20:5(5Z,8Z,11Z,14Z,16E)-OH(18)/i-18:0); PA(20:5(5Z,8Z,11Z,14Z,16E)-OH(18)/i-19:0); PA(20:5(5Z,8Z,11Z,14Z,16E)-OH(18)/i-20:0); PA(20:5(5Z,8Z,11Z,14Z,16E)-OH(18)/i-21:0); PA(20:5(5Z,8Z,11Z,14Z,16E)-OH(18)/i-22:0); PA(20:5(5Z,8Z,11Z,14Z,16E)-OH(18)/i-24:0); PA(20:5(5Z,8Z,11Z,14Z,16E)-OH(18)/P-16:0); PA(20:5(5Z,8Z,11Z,14Z,16E)-OH(18R)/10:0); PA(20:5(5Z,8Z,11Z,14Z,16E)-OH(18R)/12:0); PA(20:5(5Z,8Z,11Z,14Z,16E)-OH(18R)/13:0); PA(20:5(5Z,8Z,11Z,14Z,16E)-OH(18R)/14:0); PA(20:5(5Z,8Z,11Z,14Z,16E)-OH(18R)/14:1(9Z)); PA(20:5(5Z,8Z,11Z,14Z,16E)-OH(18R)/15:0); PA(20:5(5Z,8Z,11Z,14Z,16E)-OH(18R)/16:0); PA(20:5(5Z,8Z,11Z,14Z,16E)-OH(18R)/16:1(9Z)); PA(20:5(5Z,8Z,11Z,14Z,16E)-OH(18R)/17:0); PA(20:5(5Z,8Z,11Z,14Z,16E)-OH(18R)/18:0); PA(20:5(5Z,8Z,11Z,14Z,16E)-OH(18R)/18:1(11Z)); PA(20:5(5Z,8Z,11Z,14Z,16E)-OH(18R)/18:1(9Z)); PA(20:5(5Z,8Z,11Z,14Z,16E)-OH(18R)/18:2(9Z,11Z)); PA(20:5(5Z,8Z,11Z,14Z,16E)-OH(18R)/18:2(9Z,12Z)); PA(20:5(5Z,8Z,11Z,14Z,16E)-OH(18R)/18:3(6Z,9Z,12Z)); PA(20:5(5Z,8Z,11Z,14Z,16E)-OH(18R)/18:3(9Z,12Z,15Z)); PA(20:5(5Z,8Z,11Z,14Z,16E)-OH(18R)/18:4(6Z,9Z,12Z,15Z)); PA(20:5(5Z,8Z,11Z,14Z,16E)-OH(18R)/19:0); PA(20:5(5Z,8Z,11Z,14Z,16E)-OH(18R)/19:2(10Z,13Z)); PA(20:5(5Z,8Z,11Z,14Z,16E)-OH(18R)/20:0); PA(20:5(5Z,8Z,11Z,14Z,16E)-OH(18R)/20:1(11Z)); PA(20:5(5Z,8Z,11Z,14Z,16E)-OH(18R)/20:2(11Z,14Z)); PA(20:5(5Z,8Z,11Z,14Z,16E)-OH(18R)/20:3(5Z,8Z,11Z)); PA(20:5(5Z,8Z,11Z,14Z,16E)-OH(18R)/20:3(8Z,11Z,14Z)); PA(20:5(5Z,8Z,11Z,14Z,16E)-OH(18R)/20:4(5Z,8Z,11Z,14Z)); PA(20:5(5Z,8Z,11Z,14Z,16E)-OH(18R)/20:4(8Z,11Z,14Z,17Z)); PA(20:5(5Z,8Z,11Z,14Z,16E)-OH(18R)/20:5(5Z,8Z,11Z,14Z,17Z)); PA(20:5(5Z,8Z,11Z,14Z,16E)-OH(18R)/21:0); PA(20:5(5Z,8Z,11Z,14Z,16E)-OH(18R)/22:0); PA(20:5(5Z,8Z,11Z,14Z,16E)-OH(18R)/22:1(13Z)); PA(20:5(5Z,8Z,11Z,14Z,16E)-OH(18R)/22:2(13Z,16Z)); PA(20:5(5Z,8Z,11Z,14Z,16E)-OH(18R)/22:4(7Z,10Z,13Z,16Z)); PA(20:5(5Z,8Z,11Z,14Z,16E)-OH(18R)/22:5(4Z,7Z,10Z,13Z,16Z)); PA(20:5(5Z,8Z,11Z,14Z,16E)-OH(18R)/22:5(7Z,10Z,13Z,16Z,19Z)); PA(20:5(5Z,8Z,11Z,14Z,16E)-OH(18R)/22:6(4Z,7Z,10Z,13Z,16Z,19Z)); PA(20:5(5Z,8Z,11Z,14Z,16E)-OH(18R)/24:0); PA(20:5(5Z,8Z,11Z,14Z,16E)-OH(18R)/24:1(15Z)); PA(20:5(5Z,8Z,11Z,14Z,16E)-OH(18R)/2:0); PA(20:5(5Z,8Z,11Z,14Z,16E)-OH(18R)/8:0); PA(20:5(5Z,8Z,11Z,14Z,16E)-OH(18R)/a-13:0); PA(20:5(5Z,8Z,11Z,14Z,16E)-OH(18R)/a-15:0); PA(20:5(5Z,8Z,11Z,14Z,16E)-OH(18R)/a-17:0); PA(20:5(5Z,8Z,11Z,14Z,16E)-OH(18R)/a-21:0); PA(20:5(5Z,8Z,11Z,14Z,16E)-OH(18R)/a-25:0); PA(20:5(5Z,8Z,11Z,14Z,16E)-OH(18R)/i-12:0); PA(20:5(5Z,8Z,11Z,14Z,16E)-OH(18R)/i-13:0); PA(20:5(5Z,8Z,11Z,14Z,16E)-OH(18R)/i-14:0); PA(20:5(5Z,8Z,11Z,14Z,16E)-OH(18R)/i-15:0); PA(20:5(5Z,8Z,11Z,14Z,16E)-OH(18R)/i-16:0); PA(20:5(5Z,8Z,11Z,14Z,16E)-OH(18R)/i-17:0); PA(20:5(5Z,8Z,11Z,14Z,16E)-OH(18R)/i-18:0); PA(20:5(5Z,8Z,11Z,14Z,16E)-OH(18R)/i-19:0); PA(20:5(5Z,8Z,11Z,14Z,16E)-OH(18R)/i-20:0); PA(20:5(5Z,8Z,11Z,14Z,16E)-OH(18R)/i-21:0); PA(20:5(5Z,8Z,11Z,14Z,16E)-OH(18R)/i-22:0); PA(20:5(5Z,8Z,11Z,14Z,16E)-OH(18R)/i-24:0); PA(20:5(5Z,8Z,11Z,14Z,16E)-OH(18R)/P-16:0); PA(20:5(5Z,8Z,11Z,14Z,17Z)/14:0); PA(20:5(5Z,8Z,11Z,14Z,17Z)/14:1(9Z)); PA(20:5(5Z,8Z,11Z,14Z,17Z)/15:0); PA(20:5(5Z,8Z,11Z,14Z,17Z)/16:0); PA(20:5(5Z,8Z,11Z,14Z,17Z)/16:1(9Z)); PA(20:5(5Z,8Z,11Z,14Z,17Z)/18:0); PA(20:5(5Z,8Z,11Z,14Z,17Z)/18:1(11Z)); PA(20:5(5Z,8Z,11Z,14Z,17Z)/18:1(12Z)-2OH(9,10)); PA(20:5(5Z,8Z,11Z,14Z,17Z)/18:1(12Z)-O(9S,10R)); PA(20:5(5Z,8Z,11Z,14Z,17Z)/18:1(9Z)); PA(20:5(5Z,8Z,11Z,14Z,17Z)/18:1(9Z)-O(12,13)); PA(20:5(5Z,8Z,11Z,14Z,17Z)/18:2(10E,12Z)+=O(9)); PA(20:5(5Z,8Z,11Z,14Z,17Z)/18:2(9Z,11E)+=O(13)); PA(20:5(5Z,8Z,11Z,14Z,17Z)/18:2(9Z,12Z)); PA(20:5(5Z,8Z,11Z,14Z,17Z)/18:3(10,12,15)-OH(9)); PA(20:5(5Z,8Z,11Z,14Z,17Z)/18:3(6Z,9Z,12Z)); PA(20:5(5Z,8Z,11Z,14Z,17Z)/18:3(9,11,15)-OH(13)); PA(20:5(5Z,8Z,11Z,14Z,17Z)/18:3(9Z,12Z,15Z)); PA(20:5(5Z,8Z,11Z,14Z,17Z)/18:4(6Z,9Z,12Z,15Z)); PA(20:5(5Z,8Z,11Z,14Z,17Z)/20:0); PA(20:5(5Z,8Z,11Z,14Z,17Z)/20:1(11Z)); PA(20:5(5Z,8Z,11Z,14Z,17Z)/20:2(11Z,14Z)); PA(20:5(5Z,8Z,11Z,14Z,17Z)/20:3(5Z,11Z,14Z)-O(8,9)); PA(20:5(5Z,8Z,11Z,14Z,17Z)/20:3(5Z,8Z,11Z)); PA(20:5(5Z,8Z,11Z,14Z,17Z)/20:3(5Z,8Z,11Z)-O(14R,15S)); PA(20:5(5Z,8Z,11Z,14Z,17Z)/20:3(5Z,8Z,14Z)-O(11S,12R)); PA(20:5(5Z,8Z,11Z,14Z,17Z)/20:3(6,8,11)-OH(5)); PA(20:5(5Z,8Z,11Z,14Z,17Z)/20:3(8Z,11Z,14Z)); PA(20:5(5Z,8Z,11Z,14Z,17Z)/20:3(8Z,11Z,14Z)-2OH(5,6)); PA(20:5(5Z,8Z,11Z,14Z,17Z)/20:3(8Z,11Z,14Z)-O(5,6)); PA(20:5(5Z,8Z,11Z,14Z,17Z)/20:4(5E,8Z,12Z,14Z)-OH(11R)); PA(20:5(5Z,8Z,11Z,14Z,17Z)/20:4(5Z,7E,11Z,14Z)-OH(9)); PA(20:5(5Z,8Z,11Z,14Z,17Z)/20:4(5Z,8Z,10E,14Z)-OH(12S)); PA(20:5(5Z,8Z,11Z,14Z,17Z)/20:4(5Z,8Z,11Z,13E)+=O(15)); PA(20:5(5Z,8Z,11Z,14Z,17Z)/20:4(5Z,8Z,11Z,13E)-OH(15S)); PA(20:5(5Z,8Z,11Z,14Z,17Z)/20:4(5Z,8Z,11Z,14Z)); PA(20:5(5Z,8Z,11Z,14Z,17Z)/20:4(5Z,8Z,11Z,14Z)-OH(16R)); PA(20:5(5Z,8Z,11Z,14Z,17Z)/20:4(5Z,8Z,11Z,14Z)-OH(17)); PA(20:5(5Z,8Z,11Z,14Z,17Z)/20:4(5Z,8Z,11Z,14Z)-OH(18R)); PA(20:5(5Z,8Z,11Z,14Z,17Z)/20:4(5Z,8Z,11Z,14Z)-OH(19S)); PA(20:5(5Z,8Z,11Z,14Z,17Z)/20:4(5Z,8Z,11Z,14Z)-OH(20)); PA(20:5(5Z,8Z,11Z,14Z,17Z)/20:4(6E,8Z,11Z,13E)-2OH(5S,15S)); PA(20:5(5Z,8Z,11Z,14Z,17Z)/20:4(6E,8Z,11Z,14Z)+=O(5)); PA(20:5(5Z,8Z,11Z,14Z,17Z)/20:4(6E,8Z,11Z,14Z)-OH(5S)); PA(20:5(5Z,8Z,11Z,14Z,17Z)/20:4(6Z,8E,10E,14Z)-2OH(5S,12R)); PA(20:5(5Z,8Z,11Z,14Z,17Z)/20:4(7E,9E,11Z,13E)-3OH(5S,6R,15S)); PA(20:5(5Z,8Z,11Z,14Z,17Z)/20:4(8Z,11Z,14Z,17Z)); PA(20:5(5Z,8Z,11Z,14Z,17Z)/20:4(8Z,11Z,14Z,17Z)-2OH(5S,6R)); PA(20:5(5Z,8Z,11Z,14Z,17Z)/20:5(5Z,8Z,10E,14Z,17Z)-OH(12)); PA(20:5(5Z,8Z,11Z,14Z,17Z)/20:5(5Z,8Z,11Z,14Z,16E)-OH(18)); PA(20:5(5Z,8Z,11Z,14Z,17Z)/20:5(5Z,8Z,11Z,14Z,16E)-OH(18R)); PA(20:5(5Z,8Z,11Z,14Z,17Z)/20:5(5Z,8Z,11Z,14Z,17Z)); PA(20:5(5Z,8Z,11Z,14Z,17Z)/20:5(6E,8Z,11Z,14Z,17Z)-OH(5)); PA(20:5(5Z,8Z,11Z,14Z,17Z)/20:5(7Z,9Z,11E,13E,17Z)-3OH(5,6,15)); PA(20:5(5Z,8Z,11Z,14Z,17Z)/22:0); PA(20:5(5Z,8Z,11Z,14Z,17Z)/22:1(13Z)); PA(20:5(5Z,8Z,11Z,14Z,17Z)/22:2(13Z,16Z)); PA(20:5(5Z,8Z,11Z,14Z,17Z)/22:4(7Z,10Z,13Z,16Z)); PA(20:5(5Z,8Z,11Z,14Z,17Z)/22:5(4Z,7Z,10Z,13Z,16Z)); PA(20:5(5Z,8Z,11Z,14Z,17Z)/22:5(4Z,7Z,10Z,13Z,19Z)-O(16,17)); PA(20:5(5Z,8Z,11Z,14Z,17Z)/22:5(7Z,10Z,13Z,16Z,19Z)); PA(20:5(5Z,8Z,11Z,14Z,17Z)/22:6(4Z,7Z,10Z,12E,16Z,19Z)-OH(14)); PA(20:5(5Z,8Z,11Z,14Z,17Z)/22:6(4Z,7Z,10Z,13E,15E,19Z)-OH(17)); PA(20:5(5Z,8Z,11Z,14Z,17Z)/22:6(4Z,7Z,10Z,13Z,16Z,19Z)); PA(20:5(5Z,8Z,11Z,14Z,17Z)/22:6(4Z,7Z,11E,13Z,15E,19Z)-2OH(10S,17)); PA(20:5(5Z,8Z,11Z,14Z,17Z)/22:6(4Z,8Z,10Z,13Z,16Z,19Z)-OH(7)); PA(20:5(5Z,8Z,11Z,14Z,17Z)/22:6(5Z,7Z,10Z,13Z,16Z,19Z)-OH(4)); PA(20:5(5Z,8Z,11Z,14Z,17Z)/22:6(5Z,8E,10Z,13Z,15E,19Z)-2OH(7S, 17S)); PA(20:5(5Z,8Z,11Z,14Z,17Z)/24:0); PA(20:5(5Z,8Z,11Z,14Z,17Z)/24:1(15Z)); PA(20:5(5Z,8Z,11Z,14Z,17Z)/5-iso PGF2VI); PA(20:5(5Z,8Z,11Z,14Z,17Z)/6 keto-PGF1alpha); PA(20:5(5Z,8Z,11Z,14Z,17Z)/LTE4); PA(20:5(5Z,8Z,11Z,14Z,17Z)/PGD1); PA(20:5(5Z,8Z,11Z,14Z,17Z)/PGD2); PA(20:5(5Z,8Z,11Z,14Z,17Z)/PGE1); PA(20:5(5Z,8Z,11Z,14Z,17Z)/PGE2); PA(20:5(5Z,8Z,11Z,14Z,17Z)/PGF1alpha); PA(20:5(5Z,8Z,11Z,14Z,17Z)/PGF2alpha); PA(20:5(5Z,8Z,11Z,14Z,17Z)/PGJ2); PA(20:5(5Z,8Z,11Z,14Z,17Z)/TXB2); PA(20:5(6E,8Z,11Z,14Z,17Z)-OH(5)/10:0); PA(20:5(6E,8Z,11Z,14Z,17Z)-OH(5)/12:0); PA(20:5(6E,8Z,11Z,14Z,17Z)-OH(5)/13:0); PA(20:5(6E,8Z,11Z,14Z,17Z)-OH(5)/14:0); PA(20:5(6E,8Z,11Z,14Z,17Z)-OH(5)/14:1(9Z)); PA(20:5(6E,8Z,11Z,14Z,17Z)-OH(5)/15:0); PA(20:5(6E,8Z,11Z,14Z,17Z)-OH(5)/16:0); PA(20:5(6E,8Z,11Z,14Z,17Z)-OH(5)/16:1(9Z)); PA(20:5(6E,8Z,11Z,14Z,17Z)-OH(5)/17:0); PA(20:5(6E,8Z,11Z,14Z,17Z)-OH(5)/18:0); PA(20:5(6E,8Z,11Z,14Z,17Z)-OH(5)/18:1(11Z)); PA(20:5(6E,8Z,11Z,14Z,17Z)-OH(5)/18:1(9Z)); PA(20:5(6E,8Z,11Z,14Z,17Z)-OH(5)/18:2(9Z,11Z)); PA(20:5(6E,8Z,11Z,14Z,17Z)-OH(5)/18:2(9Z,12Z)); PA(20:5(6E,8Z,11Z,14Z,17Z)-OH(5)/18:3(6Z,9Z,12Z)); PA(20:5(6E,8Z,11Z,14Z,17Z)-OH(5)/18:3(9Z,12Z,15Z)); PA(20:5(6E,8Z,11Z,14Z,17Z)-OH(5)/18:4(6Z,9Z,12Z,15Z)); PA(20:5(6E,8Z,11Z,14Z,17Z)-OH(5)/19:0); PA(20:5(6E,8Z,11Z,14Z,17Z)-OH(5)/19:2(10Z,13Z)); PA(20:5(6E,8Z,11Z,14Z,17Z)-OH(5)/20:0); PA(20:5(6E,8Z,11Z,14Z,17Z)-OH(5)/20:1(11Z)); PA(20:5(6E,8Z,11Z,14Z,17Z)-OH(5)/20:2(11Z,14Z)); PA(20:5(6E,8Z,11Z,14Z,17Z)-OH(5)/20:3(5Z,8Z,11Z)); PA(20:5(6E,8Z,11Z,14Z,17Z)-OH(5)/20:3(8Z,11Z,14Z)); PA(20:5(6E,8Z,11Z,14Z,17Z)-OH(5)/20:4(5Z,8Z,11Z,14Z)); PA(20:5(6E,8Z,11Z,14Z,17Z)-OH(5)/20:4(8Z,11Z,14Z,17Z)); PA(20:5(6E,8Z,11Z,14Z,17Z)-OH(5)/20:5(5Z,8Z,11Z,14Z,17Z)); PA(20:5(6E,8Z,11Z,14Z,17Z)-OH(5)/21:0); PA(20:5(6E,8Z,11Z,14Z,17Z)-OH(5)/22:0); PA(20:5(6E,8Z,11Z,14Z,17Z)-OH(5)/22:1(13Z)); PA(20:5(6E,8Z,11Z,14Z,17Z)-OH(5)/22:2(13Z,16Z)); PA(20:5(6E,8Z,11Z,14Z,17Z)-OH(5)/22:4(7Z,10Z,13Z,16Z)); PA(20:5(6E,8Z,11Z,14Z,17Z)-OH(5)/22:5(4Z,7Z,10Z,13Z,16Z)); PA(20:5(6E,8Z,11Z,14Z,17Z)-OH(5)/22:5(7Z,10Z,13Z,16Z,19Z)); PA(20:5(6E,8Z,11Z,14Z,17Z)-OH(5)/22:6(4Z,7Z,10Z,13Z,16Z,19Z)); PA(20:5(6E,8Z,11Z,14Z,17Z)-OH(5)/24:0); PA(20:5(6E,8Z,11Z,14Z,17Z)-OH(5)/24:1(15Z)); PA(20:5(6E,8Z,11Z,14Z,17Z)-OH(5)/2:0); PA(20:5(6E,8Z,11Z,14Z,17Z)-OH(5)/8:0); PA(20:5(6E,8Z,11Z,14Z,17Z)-OH(5)/a-13:0); PA(20:5(6E,8Z,11Z,14Z,17Z)-OH(5)/a-15:0); PA(20:5(6E,8Z,11Z,14Z,17Z)-OH(5)/a-17:0); PA(20:5(6E,8Z,11Z,14Z,17Z)-OH(5)/a-21:0); PA(20:5(6E,8Z,11Z,14Z,17Z)-OH(5)/a-25:0); PA(20:5(6E,8Z,11Z,14Z,17Z)-OH(5)/i-12:0); PA(20:5(6E,8Z,11Z,14Z,17Z)-OH(5)/i-13:0); PA(20:5(6E,8Z,11Z,14Z,17Z)-OH(5)/i-14:0); PA(20:5(6E,8Z,11Z,14Z,17Z)-OH(5)/i-15:0); PA(20:5(6E,8Z,11Z,14Z,17Z)-OH(5)/i-16:0); PA(20:5(6E,8Z,11Z,14Z,17Z)-OH(5)/i-17:0); PA(20:5(6E,8Z,11Z,14Z,17Z)-OH(5)/i-18:0); PA(20:5(6E,8Z,11Z,14Z,17Z)-OH(5)/i-19:0); PA(20:5(6E,8Z,11Z,14Z,17Z)-OH(5)/i-20:0); PA(20:5(6E,8Z,11Z,14Z,17Z)-OH(5)/i-21:0); PA(20:5(6E,8Z,11Z,14Z,17Z)-OH(5)/i-22:0); PA(20:5(6E,8Z,11Z,14Z,17Z)-OH(5)/i-24:0); PA(20:5(6E,8Z,11Z,14Z,17Z)-OH(5)/P-16:0); PA(20:5(7Z,9Z,11E,13E,17Z)-3OH(5,6,15)/10:0); PA(20:5(7Z,9Z,11E,13E,17Z)-3OH(5,6,15)/12:0); PA(20:5(7Z,9Z,11E,13E,17Z)-3OH(5,6,15)/13:0); PA(20:5(7Z,9Z,11E,13E,17Z)-3OH(5,6,15)/14:0); PA(20:5(7Z,9Z,11E,13E,17Z)-3OH(5,6,15)/14:1(9Z)); PA(20:5(7Z,9Z,11E,13E,17Z)-3OH(5,6,15)/15:0); PA(20:5(7Z,9Z,11E,13E,17Z)-3OH(5,6,15)/16:0); PA(20:5(7Z,9Z,11E,13E,17Z)-3OH(5,6,15)/16:1(9Z)); PA(20:5(7Z,9Z,11E,13E,17Z)-3OH(5,6,15)/17:0); PA(20:5(7Z,9Z,11E,13E,17Z)-3OH(5,6,15)/18:0); PA(20:5(7Z,9Z,11E,13E,17Z)-3OH(5,6,15)/18:1(11Z)); PA(20:5(7Z,9Z,11E,13E,17Z)-3OH(5,6,15)/18:1(9Z)); PA(20:5(7Z,9Z,11E,13E,17Z)-3OH(5,6,15)/18:2(9Z,11Z)); PA(20:5(7Z,9Z,11E,13E,17Z)-3OH(5,6,15)/18:2(9Z,12Z)); PA(20:5(7Z,9Z,11E,13E,17Z)-3OH(5,6,15)/18:3(6Z,9Z,12Z)); PA(20:5(7Z,9Z,11E,13E,17Z)-3OH(5,6,15)/18:3(9Z,12Z,15Z)); PA(20:5(7Z,9Z,11E,13E,17Z)-3OH(5,6,15)/18:4(6Z,9Z,12Z,15Z)); PA(20:5(7Z,9Z,11E,13E,17Z)-3OH(5,6,15)/19:0); PA(20:5(7Z,9Z,11E,13E,17Z)-3OH(5,6,15)/19:2(10Z,13Z)); PA(20:5(7Z,9Z,11E,13E,17Z)-3OH(5,6,15)/20:0); PA(20:5(7Z,9Z,11E,13E,17Z)-3OH(5,6,15)/20:1(11Z)); PA(20:5(7Z,9Z,11E,13E,17Z)-3OH(5,6,15)/20:2(11Z,14Z)); PA(20:5(7Z,9Z,11E,13E,17Z)-3OH(5,6,15)/20:3(5Z,8Z,11Z)); PA(20:5(7Z,9Z,11E,13E,17Z)-3OH(5,6,15)/20:3(8Z,11Z,14Z)); PA(20:5(7Z,9Z,11E,13E,17Z)-3OH(5,6,15)/20:4(5Z,8Z,11Z,14Z)); PA(20:5(7Z,9Z,11E,13E,17Z)-3OH(5,6,15)/20:4(8Z,11Z,14Z,17Z)); PA(20:5(7Z,9Z,11E,13E,17Z)-3OH(5,6,15)/20:5(5Z,8Z,11Z,14Z,17Z)); PA(20:5(7Z,9Z,11E,13E,17Z)-3OH(5,6,15)/21:0); PA(20:5(7Z,9Z,11E,13E,17Z)-3OH(5,6,15)/22:0); PA(20:5(7Z,9Z,11E,13E,17Z)-3OH(5,6,15)/22:1(13Z)); PA(20:5(7Z,9Z,11E,13E,17Z)-3OH(5,6,15)/22:2(13Z,16Z)); PA(20:5(7Z,9Z,11E,13E,17Z)-3OH(5,6,15)/22:4(7Z,10Z,13Z,16Z)); PA(20:5(7Z,9Z,11E,13E,17Z)-3OH(5,6,15)/22:5(4Z,7Z,10Z,13Z,16Z)); PA(20:5(7Z,9Z,11E,13E,17Z)-3OH(5,6,15)/22:5(7Z,10Z,13Z,16Z,19Z)); PA(20:5(7Z,9Z,11E,13E,17Z)-3OH(5,6,15)/22:6(4Z,7Z,10Z,13Z,16Z,19Z)); PA(20:5(7Z,9Z,11E,13E,17Z)-3OH(5,6,15)/24:0); PA(20:5(7Z,9Z,11E,13E,17Z)-3OH(5,6,15)/24:1(15Z)); PA(20:5(7Z,9Z,11E,13E,17Z)-3OH(5,6,15)/2:0); PA(20:5(7Z,9Z,11E,13E,17Z)-3OH(5,6,15)/8:0); PA(20:5(7Z,9Z,11E,13E,17Z)-3OH(5,6,15)/a-13:0); PA(20:5(7Z,9Z,11E,13E,17Z)-3OH(5,6,15)/a-15:0); PA(20:5(7Z,9Z,11E,13E,17Z)-3OH(5,6,15)/a-17:0); PA(20:5(7Z,9Z,11E,13E,17Z)-3OH(5,6,15)/a-21:0); PA(20:5(7Z,9Z,11E,13E,17Z)-3OH(5,6,15)/a-25:0); PA(20:5(7Z,9Z,11E,13E,17Z)-3OH(5,6,15)/i-12:0); PA(20:5(7Z,9Z,11E,13E,17Z)-3OH(5,6,15)/i-13:0); PA(20:5(7Z,9Z,11E,13E,17Z)-3OH(5,6,15)/i-14:0); PA(20:5(7Z,9Z,11E,13E,17Z)-3OH(5,6,15)/i-15:0); PA(20:5(7Z,9Z,11E,13E,17Z)-3OH(5,6,15)/i-16:0); PA(20:5(7Z,9Z,11E,13E,17Z)-3OH(5,6,15)/i-17:0); PA(20:5(7Z,9Z,11E,13E,17Z)-3OH(5,6,15)/i-18:0); PA(20:5(7Z,9Z,11E,13E,17Z)-3OH(5,6,15)/i-19:0); PA(20:5(7Z,9Z,11E,13E,17Z)-3OH(5,6,15)/i-20:0); PA(20:5(7Z,9Z,11E,13E,17Z)-3OH(5,6,15)/i-21:0); PA(20:5(7Z,9Z,11E,13E,17Z)-3OH(5,6,15)/i-22:0); PA(20:5(7Z,9Z,11E,13E,17Z)-3OH(5,6,15)/i-24:0); PA(20:5(7Z,9Z,11E,13E,17Z)-3OH(5,6,15)/P-16:0); PA(21:0/10:0); PA(21:0/12:0); PA(21:0/13:0); PA(21:0/14:0); PA(21:0/15:0); PA(21:0/16:0); PA(21:0/17:0); PA(21:0/18:0); PA(21:0/18:1(12Z)-2OH(9,10)); PA(21:0/18:1(12Z)-O(9S,10R)); PA(21:0/18:1(9Z)-O(12,13)); PA(21:0/18:2(10E,12Z)+=O(9)); PA(21:0/18:2(9Z,11E)+=O(13)); PA(21:0/18:3(10,12,15)-OH(9)); PA(21:0/18:3(9,11,15)-OH(13)); PA(21:0/19:0); PA(21:0/20:0); PA(21:0/20:3(5Z,11Z,14Z)-O(8,9)); PA(21:0/20:3(5Z,8Z,11Z)-O(14R,15S)); PA(21:0/20:3(5Z,8Z,14Z)-O(11S,12R)); PA(21:0/20:3(6,8,11)-OH(5)); PA(21:0/20:3(8Z,11Z,14Z)-2OH(5,6)); PA(21:0/20:3(8Z,11Z,14Z)-O(5,6)); PA(21:0/20:4(5E,8Z,12Z,14Z)-OH(11R)); PA(21:0/20:4(5Z,7E,11Z,14Z)-OH(9)); PA(21:0/20:4(5Z,8Z,10E,14Z)-OH(12S)); PA(21:0/20:4(5Z,8Z,11Z,13E)+=O(15)); PA(21:0/20:4(5Z,8Z,11Z,13E)-OH(15S)); PA(21:0/20:4(5Z,8Z,11Z,14Z)-OH(16R)); PA(21:0/20:4(5Z,8Z,11Z,14Z)-OH(17)); PA(21:0/20:4(5Z,8Z,11Z,14Z)-OH(18R)); PA(21:0/20:4(5Z,8Z,11Z,14Z)-OH(19S)); PA(21:0/20:4(5Z,8Z,11Z,14Z)-OH(20)); PA(21:0/20:4(6E,8Z,11Z,13E)-2OH(5S,15S)); PA(21:0/20:4(6E,8Z,11Z,14Z)+=O(5)); PA(21:0/20:4(6E,8Z,11Z,14Z)-OH(5S)); PA(21:0/20:4(6Z,8E,10E,14Z)-2OH(5S,12R)); PA(21:0/20:4(7E,9E,11Z,13E)-3OH(5S,6R,15S)); PA(21:0/20:4(8Z,11Z,14Z,17Z)-2OH(5S,6R)); PA(21:0/20:5(5Z,8Z,10E,14Z,17Z)-OH(12)); PA(21:0/20:5(5Z,8Z,11Z,14Z,16E)-OH(18)); PA(21:0/20:5(5Z,8Z,11Z,14Z,16E)-OH(18R)); PA(21:0/20:5(6E,8Z,11Z,14Z,17Z)-OH(5)); PA(21:0/20:5(7Z,9Z,11E,13E,17Z)-3OH(5,6,15)); PA(21:0/21:0); PA(21:0/22:0); PA(21:0/22:5(4Z,7Z,10Z,13Z,19Z)-O(16,17)); PA(21:0/22:6(4Z,7Z,10Z,12E,16Z,19Z)-OH(14)); PA(21:0/22:6(4Z,7Z,11E,13Z,15E,19Z)-2OH(10S,17)); PA(21:0/22:6(4Z,8Z,10Z,13Z,16Z,19Z)-OH(7)); PA(21:0/22:6(5Z,7Z,10Z,13Z,16Z,19Z)-OH(4)); PA(21:0/22:6(5Z,8E,10Z,13Z,15E,19Z)-2OH(7S, 17S)); PA(21:0/5-iso PGF2VI); PA(21:0/6 keto-PGF1alpha); PA(21:0/8:0); PA(21:0/a-13:0); PA(21:0/a-15:0); PA(21:0/a-17:0); PA(21:0/a-21:0); PA(21:0/a-25:0); PA(21:0/i-12:0); PA(21:0/i-13:0); PA(21:0/i-14:0); PA(21:0/i-15:0); PA(21:0/i-16:0); PA(21:0/i-17:0); PA(21:0/i-18:0); PA(21:0/i-19:0); PA(21:0/i-20:0); PA(21:0/i-21:0); PA(21:0/i-22:0); PA(21:0/i-24:0); PA(21:0/LTE4); PA(21:0/PGD1); PA(21:0/PGD2); PA(21:0/PGE1); PA(21:0/PGE2); PA(21:0/PGF1alpha); PA(21:0/PGF2alpha); PA(21:0/PGJ2); PA(21:0/TXB2); PA(22:0/10:0); PA(22:0/12:0); PA(22:0/13:0); PA(22:0/14:0); PA(22:0/14:1(9Z)); PA(22:0/15:0); PA(22:0/16:0); PA(22:0/16:1(9Z)); PA(22:0/17:0); PA(22:0/18:0); PA(22:0/18:1(11Z)); PA(22:0/18:1(12Z)-2OH(9,10)); PA(22:0/18:1(12Z)-O(9S,10R)); PA(22:0/18:1(9Z)); PA(22:0/18:1(9Z)-O(12,13)); PA(22:0/18:2(10E,12Z)+=O(9)); PA(22:0/18:2(9Z,11E)+=O(13)); PA(22:0/18:2(9Z,12Z)); PA(22:0/18:3(10,12,15)-OH(9)); PA(22:0/18:3(6Z,9Z,12Z)); PA(22:0/18:3(9,11,15)-OH(13)); PA(22:0/18:3(9Z,12Z,15Z)); PA(22:0/18:4(6Z,9Z,12Z,15Z)); PA(22:0/19:0); PA(22:0/20:0); PA(22:0/20:1(11Z)); PA(22:0/20:2(11Z,14Z)); PA(22:0/20:3(5Z,11Z,14Z)-O(8,9)); PA(22:0/20:3(5Z,8Z,11Z)); PA(22:0/20:3(5Z,8Z,11Z)-O(14R,15S)); PA(22:0/20:3(5Z,8Z,14Z)-O(11S,12R)); PA(22:0/20:3(6,8,11)-OH(5)); PA(22:0/20:3(8Z,11Z,14Z)); PA(22:0/20:3(8Z,11Z,14Z)-2OH(5,6)); PA(22:0/20:3(8Z,11Z,14Z)-O(5,6)); PA(22:0/20:4(5E,8Z,12Z,14Z)-OH(11R)); PA(22:0/20:4(5Z,7E,11Z,14Z)-OH(9)); PA(22:0/20:4(5Z,8Z,10E,14Z)-OH(12S)); PA(22:0/20:4(5Z,8Z,11Z,13E)+=O(15)); PA(22:0/20:4(5Z,8Z,11Z,13E)-OH(15S)); PA(22:0/20:4(5Z,8Z,11Z,14Z)); PA(22:0/20:4(5Z,8Z,11Z,14Z)-OH(16R)); PA(22:0/20:4(5Z,8Z,11Z,14Z)-OH(17)); PA(22:0/20:4(5Z,8Z,11Z,14Z)-OH(18R)); PA(22:0/20:4(5Z,8Z,11Z,14Z)-OH(19S)); PA(22:0/20:4(5Z,8Z,11Z,14Z)-OH(20)); PA(22:0/20:4(6E,8Z,11Z,13E)-2OH(5S,15S)); PA(22:0/20:4(6E,8Z,11Z,14Z)+=O(5)); PA(22:0/20:4(6E,8Z,11Z,14Z)-OH(5S)); PA(22:0/20:4(6Z,8E,10E,14Z)-2OH(5S,12R)); PA(22:0/20:4(7E,9E,11Z,13E)-3OH(5S,6R,15S)); PA(22:0/20:4(8Z,11Z,14Z,17Z)); PA(22:0/20:4(8Z,11Z,14Z,17Z)-2OH(5S,6R)); PA(22:0/20:5(5Z,8Z,10E,14Z,17Z)-OH(12)); PA(22:0/20:5(5Z,8Z,11Z,14Z,16E)-OH(18)); PA(22:0/20:5(5Z,8Z,11Z,14Z,16E)-OH(18R)); PA(22:0/20:5(5Z,8Z,11Z,14Z,17Z)); PA(22:0/20:5(6E,8Z,11Z,14Z,17Z)-OH(5)); PA(22:0/20:5(7Z,9Z,11E,13E,17Z)-3OH(5,6,15)); PA(22:0/21:0); PA(22:0/22:0); PA(22:0/22:1(13Z)); PA(22:0/22:2(13Z,16Z)); PA(22:0/22:4(7Z,10Z,13Z,16Z)); PA(22:0/22:5(4Z,7Z,10Z,13Z,16Z)); PA(22:0/22:5(4Z,7Z,10Z,13Z,19Z)-O(16,17)); PA(22:0/22:5(7Z,10Z,13Z,16Z,19Z)); PA(22:0/22:6(4Z,7Z,10Z,12E,16Z,19Z)-OH(14)); PA(22:0/22:6(4Z,7Z,10Z,13E,15E,19Z)-OH(17)); PA(22:0/22:6(4Z,7Z,10Z,13Z,16Z,19Z)); PA(22:0/22:6(4Z,7Z,11E,13Z,15E,19Z)-2OH(10S,17)); PA(22:0/22:6(4Z,8Z,10Z,13Z,16Z,19Z)-OH(7)); PA(22:0/22:6(5Z,7Z,10Z,13Z,16Z,19Z)-OH(4)); PA(22:0/22:6(5Z,8E,10Z,13Z,15E,19Z)-2OH(7S, 17S)); PA(22:0/24:0); PA(22:0/24:1(15Z)); PA(22:0/5-iso PGF2VI); PA(22:0/6 keto-PGF1alpha); PA(22:0/8:0); PA(22:0/a-13:0); PA(22:0/a-15:0); PA(22:0/a-17:0); PA(22:0/a-21:0); PA(22:0/a-25:0); PA(22:0/i-12:0); PA(22:0/i-13:0); PA(22:0/i-14:0); PA(22:0/i-15:0); PA(22:0/i-16:0); PA(22:0/i-17:0); PA(22:0/i-18:0); PA(22:0/i-19:0); PA(22:0/i-20:0); PA(22:0/i-21:0); PA(22:0/i-22:0); PA(22:0/i-24:0); PA(22:0/LTE4); PA(22:0/PGD1); PA(22:0/PGD2); PA(22:0/PGE1); PA(22:0/PGE2); PA(22:0/PGF1alpha); PA(22:0/PGF2alpha); PA(22:0/PGJ2); PA(22:0/TXB2); PA(22:1(13Z)/14:0); PA(22:1(13Z)/14:1(9Z)); PA(22:1(13Z)/15:0); PA(22:1(13Z)/16:0); PA(22:1(13Z)/16:1(9Z)); PA(22:1(13Z)/18:0); PA(22:1(13Z)/18:1(11Z)); PA(22:1(13Z)/18:1(12Z)-2OH(9,10)); PA(22:1(13Z)/18:1(12Z)-O(9S,10R)); PA(22:1(13Z)/18:1(9Z)); PA(22:1(13Z)/18:1(9Z)-O(12,13)); PA(22:1(13Z)/18:2(10E,12Z)+=O(9)); PA(22:1(13Z)/18:2(9Z,11E)+=O(13)); PA(22:1(13Z)/18:2(9Z,12Z)); PA(22:1(13Z)/18:3(10,12,15)-OH(9)); PA(22:1(13Z)/18:3(6Z,9Z,12Z)); PA(22:1(13Z)/18:3(9,11,15)-OH(13)); PA(22:1(13Z)/18:3(9Z,12Z,15Z)); PA(22:1(13Z)/18:4(6Z,9Z,12Z,15Z)); PA(22:1(13Z)/19:2(10Z,13Z)); PA(22:1(13Z)/20:0); PA(22:1(13Z)/20:1(11Z)); PA(22:1(13Z)/20:2(11Z,14Z)); PA(22:1(13Z)/20:3(5Z,11Z,14Z)-O(8,9)); PA(22:1(13Z)/20:3(5Z,8Z,11Z)); PA(22:1(13Z)/20:3(5Z,8Z,11Z)-O(14R,15S)); PA(22:1(13Z)/20:3(5Z,8Z,14Z)-O(11S,12R)); PA(22:1(13Z)/20:3(6,8,11)-OH(5)); PA(22:1(13Z)/20:3(8Z,11Z,14Z)); PA(22:1(13Z)/20:3(8Z,11Z,14Z)-2OH(5,6)); PA(22:1(13Z)/20:3(8Z,11Z,14Z)-O(5,6)); PA(22:1(13Z)/20:4(5E,8Z,12Z,14Z)-OH(11R)); PA(22:1(13Z)/20:4(5Z,7E,11Z,14Z)-OH(9)); PA(22:1(13Z)/20:4(5Z,8Z,10E,14Z)-OH(12S)); PA(22:1(13Z)/20:4(5Z,8Z,11Z,13E)+=O(15)); PA(22:1(13Z)/20:4(5Z,8Z,11Z,13E)-OH(15S)); PA(22:1(13Z)/20:4(5Z,8Z,11Z,14Z)); PA(22:1(13Z)/20:4(5Z,8Z,11Z,14Z)-OH(16R)); PA(22:1(13Z)/20:4(5Z,8Z,11Z,14Z)-OH(17)); PA(22:1(13Z)/20:4(5Z,8Z,11Z,14Z)-OH(18R)); PA(22:1(13Z)/20:4(5Z,8Z,11Z,14Z)-OH(19S)); PA(22:1(13Z)/20:4(5Z,8Z,11Z,14Z)-OH(20)); PA(22:1(13Z)/20:4(6E,8Z,11Z,13E)-2OH(5S,15S)); PA(22:1(13Z)/20:4(6E,8Z,11Z,14Z)+=O(5)); PA(22:1(13Z)/20:4(6E,8Z,11Z,14Z)-OH(5S)); PA(22:1(13Z)/20:4(6Z,8E,10E,14Z)-2OH(5S,12R)); PA(22:1(13Z)/20:4(7E,9E,11Z,13E)-3OH(5S,6R,15S)); PA(22:1(13Z)/20:4(8Z,11Z,14Z,17Z)); PA(22:1(13Z)/20:4(8Z,11Z,14Z,17Z)-2OH(5S,6R)); PA(22:1(13Z)/20:5(5Z,8Z,10E,14Z,17Z)-OH(12)); PA(22:1(13Z)/20:5(5Z,8Z,11Z,14Z,16E)-OH(18)); PA(22:1(13Z)/20:5(5Z,8Z,11Z,14Z,16E)-OH(18R)); PA(22:1(13Z)/20:5(5Z,8Z,11Z,14Z,17Z)); PA(22:1(13Z)/20:5(6E,8Z,11Z,14Z,17Z)-OH(5)); PA(22:1(13Z)/20:5(7Z,9Z,11E,13E,17Z)-3OH(5,6,15)); PA(22:1(13Z)/22:0); PA(22:1(13Z)/22:1(13Z)); PA(22:1(13Z)/22:2(13Z,16Z)); PA(22:1(13Z)/22:4(7Z,10Z,13Z,16Z)); PA(22:1(13Z)/22:5(4Z,7Z,10Z,13Z,16Z)); PA(22:1(13Z)/22:5(4Z,7Z,10Z,13Z,19Z)-O(16,17)); PA(22:1(13Z)/22:5(7Z,10Z,13Z,16Z,19Z)); PA(22:1(13Z)/22:6(4Z,7Z,10Z,12E,16Z,19Z)-OH(14)); PA(22:1(13Z)/22:6(4Z,7Z,10Z,13E,15E,19Z)-OH(17)); PA(22:1(13Z)/22:6(4Z,7Z,10Z,13Z,16Z,19Z)); PA(22:1(13Z)/22:6(4Z,7Z,11E,13Z,15E,19Z)-2OH(10S,17)); PA(22:1(13Z)/22:6(4Z,8Z,10Z,13Z,16Z,19Z)-OH(7)); PA(22:1(13Z)/22:6(5Z,7Z,10Z,13Z,16Z,19Z)-OH(4)); PA(22:1(13Z)/22:6(5Z,8E,10Z,13Z,15E,19Z)-2OH(7S, 17S)); PA(22:1(13Z)/24:0); PA(22:1(13Z)/24:1(15Z)); PA(22:1(13Z)/5-iso PGF2VI); PA(22:1(13Z)/6 keto-PGF1alpha); PA(22:1(13Z)/LTE4); PA(22:1(13Z)/PGD1); PA(22:1(13Z)/PGD2); PA(22:1(13Z)/PGE1); PA(22:1(13Z)/PGE2); PA(22:1(13Z)/PGF1alpha); PA(22:1(13Z)/PGF2alpha); PA(22:1(13Z)/PGJ2); PA(22:1(13Z)/TXB2); PA(22:2(13Z,16Z)/14:0); PA(22:2(13Z,16Z)/14:1(9Z)); PA(22:2(13Z,16Z)/15:0); PA(22:2(13Z,16Z)/16:0); PA(22:2(13Z,16Z)/16:1(9Z)); PA(22:2(13Z,16Z)/18:0); PA(22:2(13Z,16Z)/18:1(11Z)); PA(22:2(13Z,16Z)/18:1(12Z)-2OH(9,10)); PA(22:2(13Z,16Z)/18:1(12Z)-O(9S,10R)); PA(22:2(13Z,16Z)/18:1(9Z)); PA(22:2(13Z,16Z)/18:1(9Z)-O(12,13)); PA(22:2(13Z,16Z)/18:2(10E,12Z)+=O(9)); PA(22:2(13Z,16Z)/18:2(9Z,11E)+=O(13)); PA(22:2(13Z,16Z)/18:2(9Z,12Z)); PA(22:2(13Z,16Z)/18:3(10,12,15)-OH(9)); PA(22:2(13Z,16Z)/18:3(6Z,9Z,12Z)); PA(22:2(13Z,16Z)/18:3(9,11,15)-OH(13)); PA(22:2(13Z,16Z)/18:3(9Z,12Z,15Z)); PA(22:2(13Z,16Z)/18:4(6Z,9Z,12Z,15Z)); PA(22:2(13Z,16Z)/20:0); PA(22:2(13Z,16Z)/20:1(11Z)); PA(22:2(13Z,16Z)/20:2(11Z,14Z)); PA(22:2(13Z,16Z)/20:3(5Z,11Z,14Z)-O(8,9)); PA(22:2(13Z,16Z)/20:3(5Z,8Z,11Z)); PA(22:2(13Z,16Z)/20:3(5Z,8Z,11Z)-O(14R,15S)); PA(22:2(13Z,16Z)/20:3(5Z,8Z,14Z)-O(11S,12R)); PA(22:2(13Z,16Z)/20:3(6,8,11)-OH(5)); PA(22:2(13Z,16Z)/20:3(8Z,11Z,14Z)); PA(22:2(13Z,16Z)/20:3(8Z,11Z,14Z)-2OH(5,6)); PA(22:2(13Z,16Z)/20:3(8Z,11Z,14Z)-O(5,6)); PA(22:2(13Z,16Z)/20:4(5E,8Z,12Z,14Z)-OH(11R)); PA(22:2(13Z,16Z)/20:4(5Z,7E,11Z,14Z)-OH(9)); PA(22:2(13Z,16Z)/20:4(5Z,8Z,10E,14Z)-OH(12S)); PA(22:2(13Z,16Z)/20:4(5Z,8Z,11Z,13E)+=O(15)); PA(22:2(13Z,16Z)/20:4(5Z,8Z,11Z,13E)-OH(15S)); PA(22:2(13Z,16Z)/20:4(5Z,8Z,11Z,14Z)); PA(22:2(13Z,16Z)/20:4(5Z,8Z,11Z,14Z)-OH(16R)); PA(22:2(13Z,16Z)/20:4(5Z,8Z,11Z,14Z)-OH(17)); PA(22:2(13Z,16Z)/20:4(5Z,8Z,11Z,14Z)-OH(18R)); PA(22:2(13Z,16Z)/20:4(5Z,8Z,11Z,14Z)-OH(19S)); PA(22:2(13Z,16Z)/20:4(5Z,8Z,11Z,14Z)-OH(20)); PA(22:2(13Z,16Z)/20:4(6E,8Z,11Z,13E)-2OH(5S,15S)); PA(22:2(13Z,16Z)/20:4(6E,8Z,11Z,14Z)+=O(5)); PA(22:2(13Z,16Z)/20:4(6E,8Z,11Z,14Z)-OH(5S)); PA(22:2(13Z,16Z)/20:4(6Z,8E,10E,14Z)-2OH(5S,12R)); PA(22:2(13Z,16Z)/20:4(7E,9E,11Z,13E)-3OH(5S,6R,15S)); PA(22:2(13Z,16Z)/20:4(8Z,11Z,14Z,17Z)); PA(22:2(13Z,16Z)/20:4(8Z,11Z,14Z,17Z)-2OH(5S,6R)); PA(22:2(13Z,16Z)/20:5(5Z,8Z,10E,14Z,17Z)-OH(12)); PA(22:2(13Z,16Z)/20:5(5Z,8Z,11Z,14Z,16E)-OH(18)); PA(22:2(13Z,16Z)/20:5(5Z,8Z,11Z,14Z,16E)-OH(18R)); PA(22:2(13Z,16Z)/20:5(5Z,8Z,11Z,14Z,17Z)); PA(22:2(13Z,16Z)/20:5(6E,8Z,11Z,14Z,17Z)-OH(5)); PA(22:2(13Z,16Z)/20:5(7Z,9Z,11E,13E,17Z)-3OH(5,6,15)); PA(22:2(13Z,16Z)/22:0); PA(22:2(13Z,16Z)/22:1(13Z)); PA(22:2(13Z,16Z)/22:2(13Z,16Z)); PA(22:2(13Z,16Z)/22:4(7Z,10Z,13Z,16Z)); PA(22:2(13Z,16Z)/22:5(4Z,7Z,10Z,13Z,16Z)); PA(22:2(13Z,16Z)/22:5(4Z,7Z,10Z,13Z,19Z)-O(16,17)); PA(22:2(13Z,16Z)/22:5(7Z,10Z,13Z,16Z,19Z)); PA(22:2(13Z,16Z)/22:6(4Z,7Z,10Z,12E,16Z,19Z)-OH(14)); PA(22:2(13Z,16Z)/22:6(4Z,7Z,10Z,13E,15E,19Z)-OH(17)); PA(22:2(13Z,16Z)/22:6(4Z,7Z,10Z,13Z,16Z,19Z)); PA(22:2(13Z,16Z)/22:6(4Z,7Z,11E,13Z,15E,19Z)-2OH(10S,17)); PA(22:2(13Z,16Z)/22:6(4Z,8Z,10Z,13Z,16Z,19Z)-OH(7)); PA(22:2(13Z,16Z)/22:6(5Z,7Z,10Z,13Z,16Z,19Z)-OH(4)); PA(22:2(13Z,16Z)/22:6(5Z,8E,10Z,13Z,15E,19Z)-2OH(7S, 17S))

Protein: Phosphatidate cytidylyltransferase 2 (gene CDS2, UniProt O95674, HMDBP00746, locus 20p13); also called CDP-DAG synthase 2, CDP-DG synthase 2, CDP-diacylglycerol synthase 2, CDP-diglyceride pyrophosphorylase 2, CDP-diglyceride synthase 2, CDS 2, CTP:phosphatidate cytidylyltransferase 2 (part 9 of 91)